One subsystem of EMBL GEMs Enterobacter lignolyticus SCF1, a genome-scale metabolic model of Enterobacter lignolyticus SCF1: 6 reactions and 5 genes.
The model file names no subsystems; reactions are grouped by the subsystem or pathway that their identifiers have in BiGG, VMH, KEGG or MetaCyc, so a group may be only a fragment of its pathway.

- L-Lysine + O2 -> CO2 + H+ + H2O + 5-Aminopentanamide in the cytosol. Lysine oxygenase (EC 1.13.12.2), no gene assigned.
- H2O + 5-Aminopentanamide -> 5-Aminopentanoate + Ammonia in the cytosol. APENTAMAH (EC 3.5.1.30), encoded by WP_013367479.1.
- 2-Oxoglutarate + 5-Aminopentanoate <-> L-Glutamate + 5-Oxopentanoate in the cytosol. 5-aminopentanoate:2-oxoglutarate aminotransferase (EC 2.6.1.48), no gene assigned.
- H2O + NAD+ + 5-Oxopentanoate -> 2 H+ + NADH + Glutarate in the cytosol. Glutarate-semialdehyde:NAD+ oxidoreductase (EC 1.2.1.20), encoded by WP_013364900.1 or WP_013366791.1 or WP_072094316.1.
- ATP + CoA + Glutarate -> ADP + Phosphate + Glutaryl-CoA in the cytosol. Glutaryl-CoA synthetase (EC 6.2.1.6), encoded by WP_013367074.1.
- FAD + H+ + Glutaryl-CoA -> Crotonoyl-CoA + CO2 + FADH2 in the cytosol. Glutaryl-CoA dehydrogenase (citosol) (EC 1.3.99.7), no gene assigned.

Genes: WP_013367479.1, WP_013367074.1, WP_013364900.1, WP_013366791.1, WP_072094316.1

Subsystem: Lysine metabolism